A KEGG organism pathway
Organism: Burkholderia oklahomensis C6786 (Prokaryotes > Bacteria > Betaproteobacteria > Burkholderia)
Projected from a reference pathway through KEGG orthologs, so not all of it need apply to this organism.

## Interactions and regulation (reference wiring, genes placed by orthology)
  Key: -> activation, -| inhibition, => induced expression, =| repressed expression, --- binding, -+- dissociation, ..> indirect effect, -/- lost interaction, ... state change.
  BG90_1706 [cheA] -> cheY/BG90_1705 [cheY]; BG90_1711 [cheB] (phosphorylation)
  BG90_1711 [cheB] -> BG90_1122 [mcp] group (BG90_1122 [mcp], BG90_1682 [mcp], BG90_2731 [mcp], BG90_3336 [mcp], BG90_3636 [mcp], BG90_3815 [mcp], BG90_5262 [mcp], BG90_5765 [mcp], BG90_6037 [mcp], BG90_1275 [tsr], BG90_1708 [tsr], BG90_3465 [tsr], BG90_3804 [tsr], BG90_5492 [tsr]); BG90_3742 [aer]/BG90_886 [aer] (demethylation, inhibition)
  BG90_3742 [aer]/BG90_886 [aer] -> the complex of BG90_1707 [cheW]/BG90_3337 [cheW] + BG90_1706 [cheA]
  BG90_1122 [mcp] group -> the complex of BG90_1707 [cheW]/BG90_3337 [cheW] + BG90_1706 [cheA]
  cheY/BG90_1705 [cheY] ..> the complex of fliN/BG90_5629 [fliN] + fliM/BG90_4158 [fliM] + fliG/BG90_4161 [fliG]
  cheY/BG90_1705 [cheY] -+- BG90_4053 [cheC]
  BG90_4053 [cheC] --- BG90_1710 [cheD]
  BG90_1710 [cheD] -> BG90_1122 [mcp] group; BG90_3742 [aer]/BG90_886 [aer]
  the complex of fliN/BG90_5629 [fliN] + fliM/BG90_4158 [fliM] + fliG/BG90_4161 [fliG] ..> the complex of motA + BG90_1704 [motB]/BG90_4151 [motB]
  BG90_1709 [cheR] -> BG90_1122 [mcp] group; BG90_3742 [aer]/BG90_886 [aer] (methylation, inhibition)
  BG90_1713 [cheZ] -| cheY/BG90_1705 [cheY] (dephosphorylation)
  fliN/BG90_5629 [fliN] -| cheY/BG90_1705 [cheY] (dephosphorylation)
  D-Ribose -> BG90_3439 [rbsB] group (BG90_3439 [rbsB], BG90_3470 [rbsB], BG90_4232 [rbsB], BG90_5411 [rbsB], BG90_5689 [rbsB])
  Dipeptide -> BG90_1213 [dppA]/BG90_1374 [dppA]
  Serine -> BG90_1275 [tsr] group (BG90_1275 [tsr], BG90_1708 [tsr], BG90_3465 [tsr], BG90_3804 [tsr], BG90_5492 [tsr])
  BG90_1275 [tsr] group -> the complex of BG90_1707 [cheW]/BG90_3337 [cheW] + BG90_1706 [cheA]

## Genes
  BG90_1122: methyl-accepting chemotaxis (MCP) signaling domain protein [K03406]
  BG90_1682: methyl-accepting chemotaxis (MCP) signaling domain protein [K03406]
  BG90_2731: methyl-accepting chemotaxis (MCP) signaling domain protein [K03406]
  BG90_3336: methyl-accepting chemotaxis (MCP) signaling domain protein [K03406]
  BG90_3636: hypothetical protein [K03406]
  BG90_3815: methyl-accepting chemotaxis (MCP) signaling domain protein [K03406]
  BG90_5262: methyl-accepting chemotaxis (MCP) signaling domain protein [K03406]
  BG90_5765: methyl-accepting chemotaxis (MCP) signaling domain protein [K03406]
  BG90_6037: methyl-accepting chemotaxis (MCP) signaling domain protein [K03406]
  BG90_1275: hypothetical protein [K05874]
  BG90_1708: hypothetical protein [K05874]
  BG90_3465: hypothetical protein [K05874]
  BG90_3804: methyl-accepting chemotaxis (MCP) signaling domain protein [K05874]
  BG90_5492: methyl-accepting chemotaxis (MCP) signaling domain protein [K05874]
  BG90_3742: sensory box protein [K03776]
  BG90_886: sensory box protein [K03776]
  BG90_3439: periplasmic binding domain protein [K10439]
  BG90_3470: periplasmic binding domain protein [K10439]
  BG90_4232: periplasmic binding domain protein [K10439]
  BG90_5411: ABC sugar (Ribose) transporter, periplasmic substrate-binding subunit [K10439]
  BG90_5689: periplasmic binding domain protein [K10439]
  BG90_1213: bacterial extracellular solute-binding s, 5 Middle family protein [K12368]
  BG90_1374: bacterial extracellular solute-binding s, 5 Middle family protein [K12368]
  BG90_1706: cheW-like domain protein [K03407; EC 2.7.13.3]
  BG90_1707: cheW-like domain protein [K03408]
  BG90_3337: cheW-like domain protein [K03408]
  BG90_1705: response regulator [K03413]
  cheY (BG90_1712): chemotaxis protein CheY [K03413]
  BG90_4053: cheC-like family protein [K03410]
  BG90_1713: chemotaxis phosphatase, CheZ family protein [K03414]
  BG90_1711: cheB methylesterase family protein [K03412; EC 3.1.1.61, 3.5.1.44]
  BG90_1710: cheD chemotactic sensory transduction family protein [K03411; EC 3.5.1.44]
  BG90_1709: cheR methyltransferase, SAM binding domain protein [K00575; EC 2.1.1.80]
  fliG (BG90_1393): flagellar motor switch protein FliG [K02410]
  BG90_4161: fliG middle domain protein [K02410]
  fliM (BG90_1551): flagellar motor switch protein FliM [K02416]
  BG90_4158: surface presentation of antigens family protein [K02416]
  fliN (BG90_1550): flagellar motor switch protein FliN [K02417]
  fliN (BG90_4157): flagellar motor switch protein FliN [K02417]
  BG90_5629: surface presentation of antigens family protein [K02417]
  motA (BG90_1703): flagellar motor stator protein MotA [K02556]
  motA (BG90_4150): flagellar motor stator protein MotA [K02556]
  BG90_1704: membrane MotB of proton-channel complex MotA/MotB family protein [K02557]
  BG90_4151: membrane MotB of proton-channel complex MotA/MotB family protein [K02557]

Name of this pathway: Bacterial chemotaxis - Burkholderia oklahomensis C6786
KEGG pathway boc02030
Class: Cellular Processes > Cell motility
